Pentose phosphate pathway in Rothia mucilaginosa DY-18
Subsystem of AGORA 1.03 Rothia mucilaginosa DY-18, a genome-scale metabolic model of Rothia mucilaginosa DY-18. It holds 15 reactions and 15 genes.

reaction | equation | compartment | EC | gene rule | PMID
G15LACH: D-Glucono-1,5-lactone lactonohydrolase | Gluconolactone + Water <=> D-gluconate + proton | cytosol | - | g.2950.peg.537 or g.2950.peg.810 or g.2950.peg.353 | -
G6PBDH: beta-D-Glucose-6-phosphateNADP+ 1-oxoreductase | beta-D-glucose 6-phosphate + Nicotinamide adenine dinucleotide phosphate <=> 6-phospho-D-glucono-1,5-lactone + proton + Nicotinamide adenine dinucleotide phosphate - reduced | cytosol | 1.1.1.363, 1.1.1.49 | 680646.3.peg.950 | -
G6PDH2r: Glucose 6-Phosphate Dehydrogenase | D-Glucose 6-phosphate + Nicotinamide adenine dinucleotide phosphate <=> 6-phospho-D-glucono-1,5-lactone + proton + Nicotinamide adenine dinucleotide phosphate - reduced | cytosol | 1.1.1.363, 1.1.1.49 | 680646.3.peg.950 | -
PGL: 6-Phosphogluconolactonase | 6-phospho-D-glucono-1,5-lactone + Water => 6-Phospho-D-gluconate + proton | cytosol | 3.1.1.31 | 680646.3.peg.952 | -
GND: Phosphogluconate Dehydrogenase | 6-Phospho-D-gluconate + Nicotinamide adenine dinucleotide phosphate => carbon dioxide + Nicotinamide adenine dinucleotide phosphate - reduced + D-ribulose 5-phosphate(2-) | cytosol | 1.1.1.351, 1.1.1.44 | 680646.3.peg.685 | -
RPE: Ribulose 5-Phosphate 3-Epimerase | D-ribulose 5-phosphate(2-) <=> D-xylulose 5-phosphate(2-) | cytosol | 5.1.3.1 | g.2950.peg.1628 or g.2950.peg.925 | -
TKT1: Transketolase | alpha-D-Ribose 5-phosphate + D-xylulose 5-phosphate(2-) <=> Glyceraldehyde 3-phosphate + Sedoheptulose 7-phosphate | cytosol | 2.2.1.1 | 680646.3.peg.948 | -
TALA: Transaldolase | Glyceraldehyde 3-phosphate + Sedoheptulose 7-phosphate <=> D-Erythrose 4-phosphate + D-Fructose 6-phosphate | cytosol | 2.2.1.2 | 680646.3.peg.949 | -
FBA3: Sedoheptulose 1,7-bisphosphate D-glyceraldehyde-3-phosphate-lyase | Sedoheptulose 1,7-bisphosphate <=> Dihydroxyacetone phosphate + D-Erythrose 4-phosphate | cytosol | 4.1.2, 4.1.2.13 | g.2950.peg.1280 | -
TKT2: Transketolase | D-Erythrose 4-phosphate + D-xylulose 5-phosphate(2-) <=> D-Fructose 6-phosphate + Glyceraldehyde 3-phosphate | cytosol | 2.2.1.1 | 680646.3.peg.948 | -
PFK_3: ATPSedoheptulose 7-phosphate 1-phosphotransferase | ATP + Sedoheptulose 7-phosphate => ADP + proton + Sedoheptulose 1,7-bisphosphate | cytosol | 2.7.1, 2.7.1.11 | g.2950.peg.1062 | -
RPI: Ribose-5-Phosphate Isomerase | alpha-D-Ribose 5-phosphate <=> D-ribulose 5-phosphate(2-) | cytosol | 5.3.1.6 | 680646.3.peg.742 | -
GND2: phosphogluconate dehydrogenase, NAD-dependent | 6-Phospho-D-gluconate + Nicotinamide adenine dinucleotide => carbon dioxide + Nicotinamide adenine dinucleotide - reduced + D-ribulose 5-phosphate(2-) | cytosol | - | g.2950.peg.1395 | -
PPM: Phosphopentomutase | alpha-D-Ribose 1-phosphate <=> alpha-D-Ribose 5-phosphate | cytosol | 5.4.2, 5.4.2.2, 5.4.2.7 | - | -
PRPPS: Phosphoribosylpyrophosphate Synthetase | ATP + alpha-D-Ribose 5-phosphate <=> AMP + proton + 5-Phospho-alpha-D-ribose 1-diphosphate | cytosol | 2.7.6.1 | g.2950.peg.681 | -

Genes: g.2950.peg.1280, g.2950.peg.537, g.2950.peg.810, g.2950.peg.353, 680646.3.peg.950, 680646.3.peg.685, g.2950.peg.1395, g.2950.peg.1062, 680646.3.peg.952, g.2950.peg.681, g.2950.peg.1628, g.2950.peg.925, 680646.3.peg.742, 680646.3.peg.949, 680646.3.peg.948